Reactions with no subsystem in Homo sapiens (part 6 of 17)
Subsystem of EC_HMR (SysBioChalmers/EnzymeConstrained_humanModels), a genome-scale metabolic model of Homo sapiens. It holds 5179 reactions.

974. (No10)
   1.78063e-06 prot_O60911 [peroxisome] + pmet_HMR_5285 [lysosome] → 142 ADP [lysosome] + 21 alanine [lysosome] + 20 arginine [lysosome] + 11 asparagine [lysosome] + 10 aspartate [lysosome] + 5 cysteine [lysosome] + 22 glutamate [lysosome] + 17 glutamine [lysosome] + 21 glycine [lysosome] + 6 histidine [lysosome] + 10 isoleucine [lysosome] + 31 leucine [lysosome] + 19 lysine [lysosome] + 12 methionine [lysosome] + 6 phenylalanine [lysosome] + 142 Pi [lysosome] + 12 proline [lysosome] + 20 serine [lysosome] + 12 threonine [lysosome] + 5 tryptophan [lysosome] + 4 tyrosine [lysosome] + 21 valine [lysosome]

975. (No11)
   3.0525e-06 prot_P43235 [peroxisome] + pmet_HMR_5285 [lysosome] → 142 ADP [lysosome] + 21 alanine [lysosome] + 20 arginine [lysosome] + 11 asparagine [lysosome] + 10 aspartate [lysosome] + 5 cysteine [lysosome] + 22 glutamate [lysosome] + 17 glutamine [lysosome] + 21 glycine [lysosome] + 6 histidine [lysosome] + 10 isoleucine [lysosome] + 31 leucine [lysosome] + 19 lysine [lysosome] + 12 methionine [lysosome] + 6 phenylalanine [lysosome] + 142 Pi [lysosome] + 12 proline [lysosome] + 20 serine [lysosome] + 12 threonine [lysosome] + 5 tryptophan [lysosome] + 4 tyrosine [lysosome] + 21 valine [lysosome]

976. (No12)
   6.31313e-06 prot_P25774 [peroxisome] + pmet_HMR_5285 [lysosome] → 142 ADP [lysosome] + 21 alanine [lysosome] + 20 arginine [lysosome] + 11 asparagine [lysosome] + 10 aspartate [lysosome] + 5 cysteine [lysosome] + 22 glutamate [lysosome] + 17 glutamine [lysosome] + 21 glycine [lysosome] + 6 histidine [lysosome] + 10 isoleucine [lysosome] + 31 leucine [lysosome] + 19 lysine [lysosome] + 12 methionine [lysosome] + 6 phenylalanine [lysosome] + 142 Pi [lysosome] + 12 proline [lysosome] + 20 serine [lysosome] + 12 threonine [lysosome] + 5 tryptophan [lysosome] + 4 tyrosine [lysosome] + 21 valine [lysosome]

977. (No13)
   7.63126e-07 prot_P07858 [peroxisome] + pmet_HMR_5285 [lysosome] → 142 ADP [lysosome] + 21 alanine [lysosome] + 20 arginine [lysosome] + 11 asparagine [lysosome] + 10 aspartate [lysosome] + 5 cysteine [lysosome] + 22 glutamate [lysosome] + 17 glutamine [lysosome] + 21 glycine [lysosome] + 6 histidine [lysosome] + 10 isoleucine [lysosome] + 31 leucine [lysosome] + 19 lysine [lysosome] + 12 methionine [lysosome] + 6 phenylalanine [lysosome] + 142 Pi [lysosome] + 12 proline [lysosome] + 20 serine [lysosome] + 12 threonine [lysosome] + 5 tryptophan [lysosome] + 4 tyrosine [lysosome] + 21 valine [lysosome]

978. (No14)
   6.66773e-06 prot_Q5IS74 [peroxisome] + pmet_HMR_5285 [lysosome] → 142 ADP [lysosome] + 21 alanine [lysosome] + 20 arginine [lysosome] + 11 asparagine [lysosome] + 10 aspartate [lysosome] + 5 cysteine [lysosome] + 22 glutamate [lysosome] + 17 glutamine [lysosome] + 21 glycine [lysosome] + 6 histidine [lysosome] + 10 isoleucine [lysosome] + 31 leucine [lysosome] + 19 lysine [lysosome] + 12 methionine [lysosome] + 6 phenylalanine [lysosome] + 142 Pi [lysosome] + 12 proline [lysosome] + 20 serine [lysosome] + 12 threonine [lysosome] + 5 tryptophan [lysosome] + 4 tyrosine [lysosome] + 21 valine [lysosome]

979. (No15)
   7.63126e-07 prot_P56202 [peroxisome] + pmet_HMR_5285 [lysosome] → 142 ADP [lysosome] + 21 alanine [lysosome] + 20 arginine [lysosome] + 11 asparagine [lysosome] + 10 aspartate [lysosome] + 5 cysteine [lysosome] + 22 glutamate [lysosome] + 17 glutamine [lysosome] + 21 glycine [lysosome] + 6 histidine [lysosome] + 10 isoleucine [lysosome] + 31 leucine [lysosome] + 19 lysine [lysosome] + 12 methionine [lysosome] + 6 phenylalanine [lysosome] + 142 Pi [lysosome] + 12 proline [lysosome] + 20 serine [lysosome] + 12 threonine [lysosome] + 5 tryptophan [lysosome] + 4 tyrosine [lysosome] + 21 valine [lysosome]

980. (No16)
   9.57854e-05 prot_Q9UBX1 [peroxisome] + pmet_HMR_5285 [lysosome] → 142 ADP [lysosome] + 21 alanine [lysosome] + 20 arginine [lysosome] + 11 asparagine [lysosome] + 10 aspartate [lysosome] + 5 cysteine [lysosome] + 22 glutamate [lysosome] + 17 glutamine [lysosome] + 21 glycine [lysosome] + 6 histidine [lysosome] + 10 isoleucine [lysosome] + 31 leucine [lysosome] + 19 lysine [lysosome] + 12 methionine [lysosome] + 6 phenylalanine [lysosome] + 142 Pi [lysosome] + 12 proline [lysosome] + 20 serine [lysosome] + 12 threonine [lysosome] + 5 tryptophan [lysosome] + 4 tyrosine [lysosome] + 21 valine [lysosome]

981. (No17)
   7.71605e-07 prot_P14091 [peroxisome] + pmet_HMR_5285 [lysosome] → 142 ADP [lysosome] + 21 alanine [lysosome] + 20 arginine [lysosome] + 11 asparagine [lysosome] + 10 aspartate [lysosome] + 5 cysteine [lysosome] + 22 glutamate [lysosome] + 17 glutamine [lysosome] + 21 glycine [lysosome] + 6 histidine [lysosome] + 10 isoleucine [lysosome] + 31 leucine [lysosome] + 19 lysine [lysosome] + 12 methionine [lysosome] + 6 phenylalanine [lysosome] + 142 Pi [lysosome] + 12 proline [lysosome] + 20 serine [lysosome] + 12 threonine [lysosome] + 5 tryptophan [lysosome] + 4 tyrosine [lysosome] + 21 valine [lysosome]

982. (arm)
   96 ATP + GM2A + 96 H2O → pmet_HMR_5286  (lysosome)

983. (No1)
   1.56318e-07 prot_P10619 [peroxisome] + pmet_HMR_5286 [lysosome] → 96 ADP [lysosome] + 10 alanine [lysosome] + 4 arginine [lysosome] + 3 asparagine [lysosome] + 9 aspartate [lysosome] + 8 cysteine [lysosome] + 11 glutamate [lysosome] + 4 glutamine [lysosome] + 13 glycine [lysosome] + 3 histidine [lysosome] + 12 isoleucine [lysosome] + 28 leucine [lysosome] + 11 lysine [lysosome] + 4 methionine [lysosome] + 5 phenylalanine [lysosome] + 96 Pi [lysosome] + 19 proline [lysosome] + 20 serine [lysosome] + 10 threonine [lysosome] + 3 tryptophan [lysosome] + 4 tyrosine [lysosome] + 12 valine [lysosome]

984. (No2)
   2.77778e-06 prot_P08311 [peroxisome] + pmet_HMR_5286 [lysosome] → 96 ADP [lysosome] + 10 alanine [lysosome] + 4 arginine [lysosome] + 3 asparagine [lysosome] + 9 aspartate [lysosome] + 8 cysteine [lysosome] + 11 glutamate [lysosome] + 4 glutamine [lysosome] + 13 glycine [lysosome] + 3 histidine [lysosome] + 12 isoleucine [lysosome] + 28 leucine [lysosome] + 11 lysine [lysosome] + 4 methionine [lysosome] + 5 phenylalanine [lysosome] + 96 Pi [lysosome] + 19 proline [lysosome] + 20 serine [lysosome] + 10 threonine [lysosome] + 3 tryptophan [lysosome] + 4 tyrosine [lysosome] + 12 valine [lysosome]

985. (No3)
   6.03865e-06 prot_Q99538 [peroxisome] + pmet_HMR_5286 [lysosome] → 96 ADP [lysosome] + 10 alanine [lysosome] + 4 arginine [lysosome] + 3 asparagine [lysosome] + 9 aspartate [lysosome] + 8 cysteine [lysosome] + 11 glutamate [lysosome] + 4 glutamine [lysosome] + 13 glycine [lysosome] + 3 histidine [lysosome] + 12 isoleucine [lysosome] + 28 leucine [lysosome] + 11 lysine [lysosome] + 4 methionine [lysosome] + 5 phenylalanine [lysosome] + 96 Pi [lysosome] + 19 proline [lysosome] + 20 serine [lysosome] + 10 threonine [lysosome] + 3 tryptophan [lysosome] + 4 tyrosine [lysosome] + 12 valine [lysosome]

986. (No4)
   4.56871e-05 prot_Q9UBR2 [peroxisome] + pmet_HMR_5286 [lysosome] → 96 ADP [lysosome] + 10 alanine [lysosome] + 4 arginine [lysosome] + 3 asparagine [lysosome] + 9 aspartate [lysosome] + 8 cysteine [lysosome] + 11 glutamate [lysosome] + 4 glutamine [lysosome] + 13 glycine [lysosome] + 3 histidine [lysosome] + 12 isoleucine [lysosome] + 28 leucine [lysosome] + 11 lysine [lysosome] + 4 methionine [lysosome] + 5 phenylalanine [lysosome] + 96 Pi [lysosome] + 19 proline [lysosome] + 20 serine [lysosome] + 10 threonine [lysosome] + 3 tryptophan [lysosome] + 4 tyrosine [lysosome] + 12 valine [lysosome]

987. (No5)
   0.000109794 prot_P09668 [peroxisome] + pmet_HMR_5286 [lysosome] → 96 ADP [lysosome] + 10 alanine [lysosome] + 4 arginine [lysosome] + 3 asparagine [lysosome] + 9 aspartate [lysosome] + 8 cysteine [lysosome] + 11 glutamate [lysosome] + 4 glutamine [lysosome] + 13 glycine [lysosome] + 3 histidine [lysosome] + 12 isoleucine [lysosome] + 28 leucine [lysosome] + 11 lysine [lysosome] + 4 methionine [lysosome] + 5 phenylalanine [lysosome] + 96 Pi [lysosome] + 19 proline [lysosome] + 20 serine [lysosome] + 10 threonine [lysosome] + 3 tryptophan [lysosome] + 4 tyrosine [lysosome] + 12 valine [lysosome]

988. (No6)
   1.02881e-05 prot_P53634 [peroxisome] + pmet_HMR_5286 [lysosome] → 96 ADP [lysosome] + 10 alanine [lysosome] + 4 arginine [lysosome] + 3 asparagine [lysosome] + 9 aspartate [lysosome] + 8 cysteine [lysosome] + 11 glutamate [lysosome] + 4 glutamine [lysosome] + 13 glycine [lysosome] + 3 histidine [lysosome] + 12 isoleucine [lysosome] + 28 leucine [lysosome] + 11 lysine [lysosome] + 4 methionine [lysosome] + 5 phenylalanine [lysosome] + 96 Pi [lysosome] + 19 proline [lysosome] + 20 serine [lysosome] + 10 threonine [lysosome] + 3 tryptophan [lysosome] + 4 tyrosine [lysosome] + 12 valine [lysosome]

989. (No7)
   8.84643e-06 prot_P07339 [peroxisome] + pmet_HMR_5286 [lysosome] → 96 ADP [lysosome] + 10 alanine [lysosome] + 4 arginine [lysosome] + 3 asparagine [lysosome] + 9 aspartate [lysosome] + 8 cysteine [lysosome] + 11 glutamate [lysosome] + 4 glutamine [lysosome] + 13 glycine [lysosome] + 3 histidine [lysosome] + 12 isoleucine [lysosome] + 28 leucine [lysosome] + 11 lysine [lysosome] + 4 methionine [lysosome] + 5 phenylalanine [lysosome] + 96 Pi [lysosome] + 19 proline [lysosome] + 20 serine [lysosome] + 10 threonine [lysosome] + 3 tryptophan [lysosome] + 4 tyrosine [lysosome] + 12 valine [lysosome]

990. (No8)
   7.71605e-07 prot_O96009 [peroxisome] + pmet_HMR_5286 [lysosome] → 96 ADP [lysosome] + 10 alanine [lysosome] + 4 arginine [lysosome] + 3 asparagine [lysosome] + 9 aspartate [lysosome] + 8 cysteine [lysosome] + 11 glutamate [lysosome] + 4 glutamine [lysosome] + 13 glycine [lysosome] + 3 histidine [lysosome] + 12 isoleucine [lysosome] + 28 leucine [lysosome] + 11 lysine [lysosome] + 4 methionine [lysosome] + 5 phenylalanine [lysosome] + 96 Pi [lysosome] + 19 proline [lysosome] + 20 serine [lysosome] + 10 threonine [lysosome] + 3 tryptophan [lysosome] + 4 tyrosine [lysosome] + 12 valine [lysosome]

991. (No9)
   5.55556e-06 prot_P07711 [peroxisome] + pmet_HMR_5286 [lysosome] → 96 ADP [lysosome] + 10 alanine [lysosome] + 4 arginine [lysosome] + 3 asparagine [lysosome] + 9 aspartate [lysosome] + 8 cysteine [lysosome] + 11 glutamate [lysosome] + 4 glutamine [lysosome] + 13 glycine [lysosome] + 3 histidine [lysosome] + 12 isoleucine [lysosome] + 28 leucine [lysosome] + 11 lysine [lysosome] + 4 methionine [lysosome] + 5 phenylalanine [lysosome] + 96 Pi [lysosome] + 19 proline [lysosome] + 20 serine [lysosome] + 10 threonine [lysosome] + 3 tryptophan [lysosome] + 4 tyrosine [lysosome] + 12 valine [lysosome]

992. (No10)
   1.78063e-06 prot_O60911 [peroxisome] + pmet_HMR_5286 [lysosome] → 96 ADP [lysosome] + 10 alanine [lysosome] + 4 arginine [lysosome] + 3 asparagine [lysosome] + 9 aspartate [lysosome] + 8 cysteine [lysosome] + 11 glutamate [lysosome] + 4 glutamine [lysosome] + 13 glycine [lysosome] + 3 histidine [lysosome] + 12 isoleucine [lysosome] + 28 leucine [lysosome] + 11 lysine [lysosome] + 4 methionine [lysosome] + 5 phenylalanine [lysosome] + 96 Pi [lysosome] + 19 proline [lysosome] + 20 serine [lysosome] + 10 threonine [lysosome] + 3 tryptophan [lysosome] + 4 tyrosine [lysosome] + 12 valine [lysosome]

993. (No11)
   3.0525e-06 prot_P43235 [peroxisome] + pmet_HMR_5286 [lysosome] → 96 ADP [lysosome] + 10 alanine [lysosome] + 4 arginine [lysosome] + 3 asparagine [lysosome] + 9 aspartate [lysosome] + 8 cysteine [lysosome] + 11 glutamate [lysosome] + 4 glutamine [lysosome] + 13 glycine [lysosome] + 3 histidine [lysosome] + 12 isoleucine [lysosome] + 28 leucine [lysosome] + 11 lysine [lysosome] + 4 methionine [lysosome] + 5 phenylalanine [lysosome] + 96 Pi [lysosome] + 19 proline [lysosome] + 20 serine [lysosome] + 10 threonine [lysosome] + 3 tryptophan [lysosome] + 4 tyrosine [lysosome] + 12 valine [lysosome]

994. (No12)
   6.31313e-06 prot_P25774 [peroxisome] + pmet_HMR_5286 [lysosome] → 96 ADP [lysosome] + 10 alanine [lysosome] + 4 arginine [lysosome] + 3 asparagine [lysosome] + 9 aspartate [lysosome] + 8 cysteine [lysosome] + 11 glutamate [lysosome] + 4 glutamine [lysosome] + 13 glycine [lysosome] + 3 histidine [lysosome] + 12 isoleucine [lysosome] + 28 leucine [lysosome] + 11 lysine [lysosome] + 4 methionine [lysosome] + 5 phenylalanine [lysosome] + 96 Pi [lysosome] + 19 proline [lysosome] + 20 serine [lysosome] + 10 threonine [lysosome] + 3 tryptophan [lysosome] + 4 tyrosine [lysosome] + 12 valine [lysosome]

995. (No13)
   7.63126e-07 prot_P07858 [peroxisome] + pmet_HMR_5286 [lysosome] → 96 ADP [lysosome] + 10 alanine [lysosome] + 4 arginine [lysosome] + 3 asparagine [lysosome] + 9 aspartate [lysosome] + 8 cysteine [lysosome] + 11 glutamate [lysosome] + 4 glutamine [lysosome] + 13 glycine [lysosome] + 3 histidine [lysosome] + 12 isoleucine [lysosome] + 28 leucine [lysosome] + 11 lysine [lysosome] + 4 methionine [lysosome] + 5 phenylalanine [lysosome] + 96 Pi [lysosome] + 19 proline [lysosome] + 20 serine [lysosome] + 10 threonine [lysosome] + 3 tryptophan [lysosome] + 4 tyrosine [lysosome] + 12 valine [lysosome]

996. (No14)
   6.66773e-06 prot_Q5IS74 [peroxisome] + pmet_HMR_5286 [lysosome] → 96 ADP [lysosome] + 10 alanine [lysosome] + 4 arginine [lysosome] + 3 asparagine [lysosome] + 9 aspartate [lysosome] + 8 cysteine [lysosome] + 11 glutamate [lysosome] + 4 glutamine [lysosome] + 13 glycine [lysosome] + 3 histidine [lysosome] + 12 isoleucine [lysosome] + 28 leucine [lysosome] + 11 lysine [lysosome] + 4 methionine [lysosome] + 5 phenylalanine [lysosome] + 96 Pi [lysosome] + 19 proline [lysosome] + 20 serine [lysosome] + 10 threonine [lysosome] + 3 tryptophan [lysosome] + 4 tyrosine [lysosome] + 12 valine [lysosome]

997. (No15)
   7.63126e-07 prot_P56202 [peroxisome] + pmet_HMR_5286 [lysosome] → 96 ADP [lysosome] + 10 alanine [lysosome] + 4 arginine [lysosome] + 3 asparagine [lysosome] + 9 aspartate [lysosome] + 8 cysteine [lysosome] + 11 glutamate [lysosome] + 4 glutamine [lysosome] + 13 glycine [lysosome] + 3 histidine [lysosome] + 12 isoleucine [lysosome] + 28 leucine [lysosome] + 11 lysine [lysosome] + 4 methionine [lysosome] + 5 phenylalanine [lysosome] + 96 Pi [lysosome] + 19 proline [lysosome] + 20 serine [lysosome] + 10 threonine [lysosome] + 3 tryptophan [lysosome] + 4 tyrosine [lysosome] + 12 valine [lysosome]

998. (No16)
   9.57854e-05 prot_Q9UBX1 [peroxisome] + pmet_HMR_5286 [lysosome] → 96 ADP [lysosome] + 10 alanine [lysosome] + 4 arginine [lysosome] + 3 asparagine [lysosome] + 9 aspartate [lysosome] + 8 cysteine [lysosome] + 11 glutamate [lysosome] + 4 glutamine [lysosome] + 13 glycine [lysosome] + 3 histidine [lysosome] + 12 isoleucine [lysosome] + 28 leucine [lysosome] + 11 lysine [lysosome] + 4 methionine [lysosome] + 5 phenylalanine [lysosome] + 96 Pi [lysosome] + 19 proline [lysosome] + 20 serine [lysosome] + 10 threonine [lysosome] + 3 tryptophan [lysosome] + 4 tyrosine [lysosome] + 12 valine [lysosome]

999. (No17)
   7.71605e-07 prot_P14091 [peroxisome] + pmet_HMR_5286 [lysosome] → 96 ADP [lysosome] + 10 alanine [lysosome] + 4 arginine [lysosome] + 3 asparagine [lysosome] + 9 aspartate [lysosome] + 8 cysteine [lysosome] + 11 glutamate [lysosome] + 4 glutamine [lysosome] + 13 glycine [lysosome] + 3 histidine [lysosome] + 12 isoleucine [lysosome] + 28 leucine [lysosome] + 11 lysine [lysosome] + 4 methionine [lysosome] + 5 phenylalanine [lysosome] + 96 Pi [lysosome] + 19 proline [lysosome] + 20 serine [lysosome] + 10 threonine [lysosome] + 3 tryptophan [lysosome] + 4 tyrosine [lysosome] + 12 valine [lysosome]

1000. (arm)
   apocytochrome-C + 162 ATP + 162 H2O → pmet_HMR_5287  (lysosome)

1001. (No1)
   1.56318e-07 prot_P10619 [peroxisome] + pmet_HMR_5287 [lysosome] → 162 ADP [lysosome] + 38 alanine [lysosome] + 23 arginine [lysosome] + 5 asparagine [lysosome] + 14 aspartate [lysosome] + 6 cysteine [lysosome] + 15 glutamate [lysosome] + 7 glutamine [lysosome] + 28 glycine [lysosome] + 10 histidine [lysosome] + 6 isoleucine [lysosome] + 37 leucine [lysosome] + 14 lysine [lysosome] + 14 methionine [lysosome] + 10 phenylalanine [lysosome] + 162 Pi [lysosome] + 26 proline [lysosome] + 25 serine [lysosome] + 10 threonine [lysosome] + 3 tryptophan [lysosome] + 14 tyrosine [lysosome] + 20 valine [lysosome]

1002. (No2)
   2.77778e-06 prot_P08311 [peroxisome] + pmet_HMR_5287 [lysosome] → 162 ADP [lysosome] + 38 alanine [lysosome] + 23 arginine [lysosome] + 5 asparagine [lysosome] + 14 aspartate [lysosome] + 6 cysteine [lysosome] + 15 glutamate [lysosome] + 7 glutamine [lysosome] + 28 glycine [lysosome] + 10 histidine [lysosome] + 6 isoleucine [lysosome] + 37 leucine [lysosome] + 14 lysine [lysosome] + 14 methionine [lysosome] + 10 phenylalanine [lysosome] + 162 Pi [lysosome] + 26 proline [lysosome] + 25 serine [lysosome] + 10 threonine [lysosome] + 3 tryptophan [lysosome] + 14 tyrosine [lysosome] + 20 valine [lysosome]

1003. (No3)
   6.03865e-06 prot_Q99538 [peroxisome] + pmet_HMR_5287 [lysosome] → 162 ADP [lysosome] + 38 alanine [lysosome] + 23 arginine [lysosome] + 5 asparagine [lysosome] + 14 aspartate [lysosome] + 6 cysteine [lysosome] + 15 glutamate [lysosome] + 7 glutamine [lysosome] + 28 glycine [lysosome] + 10 histidine [lysosome] + 6 isoleucine [lysosome] + 37 leucine [lysosome] + 14 lysine [lysosome] + 14 methionine [lysosome] + 10 phenylalanine [lysosome] + 162 Pi [lysosome] + 26 proline [lysosome] + 25 serine [lysosome] + 10 threonine [lysosome] + 3 tryptophan [lysosome] + 14 tyrosine [lysosome] + 20 valine [lysosome]

1004. (No4)
   4.56871e-05 prot_Q9UBR2 [peroxisome] + pmet_HMR_5287 [lysosome] → 162 ADP [lysosome] + 38 alanine [lysosome] + 23 arginine [lysosome] + 5 asparagine [lysosome] + 14 aspartate [lysosome] + 6 cysteine [lysosome] + 15 glutamate [lysosome] + 7 glutamine [lysosome] + 28 glycine [lysosome] + 10 histidine [lysosome] + 6 isoleucine [lysosome] + 37 leucine [lysosome] + 14 lysine [lysosome] + 14 methionine [lysosome] + 10 phenylalanine [lysosome] + 162 Pi [lysosome] + 26 proline [lysosome] + 25 serine [lysosome] + 10 threonine [lysosome] + 3 tryptophan [lysosome] + 14 tyrosine [lysosome] + 20 valine [lysosome]

1005. (No5)
   0.000109794 prot_P09668 [peroxisome] + pmet_HMR_5287 [lysosome] → 162 ADP [lysosome] + 38 alanine [lysosome] + 23 arginine [lysosome] + 5 asparagine [lysosome] + 14 aspartate [lysosome] + 6 cysteine [lysosome] + 15 glutamate [lysosome] + 7 glutamine [lysosome] + 28 glycine [lysosome] + 10 histidine [lysosome] + 6 isoleucine [lysosome] + 37 leucine [lysosome] + 14 lysine [lysosome] + 14 methionine [lysosome] + 10 phenylalanine [lysosome] + 162 Pi [lysosome] + 26 proline [lysosome] + 25 serine [lysosome] + 10 threonine [lysosome] + 3 tryptophan [lysosome] + 14 tyrosine [lysosome] + 20 valine [lysosome]

1006. (No6)
   1.02881e-05 prot_P53634 [peroxisome] + pmet_HMR_5287 [lysosome] → 162 ADP [lysosome] + 38 alanine [lysosome] + 23 arginine [lysosome] + 5 asparagine [lysosome] + 14 aspartate [lysosome] + 6 cysteine [lysosome] + 15 glutamate [lysosome] + 7 glutamine [lysosome] + 28 glycine [lysosome] + 10 histidine [lysosome] + 6 isoleucine [lysosome] + 37 leucine [lysosome] + 14 lysine [lysosome] + 14 methionine [lysosome] + 10 phenylalanine [lysosome] + 162 Pi [lysosome] + 26 proline [lysosome] + 25 serine [lysosome] + 10 threonine [lysosome] + 3 tryptophan [lysosome] + 14 tyrosine [lysosome] + 20 valine [lysosome]

1007. (No7)
   8.84643e-06 prot_P07339 [peroxisome] + pmet_HMR_5287 [lysosome] → 162 ADP [lysosome] + 38 alanine [lysosome] + 23 arginine [lysosome] + 5 asparagine [lysosome] + 14 aspartate [lysosome] + 6 cysteine [lysosome] + 15 glutamate [lysosome] + 7 glutamine [lysosome] + 28 glycine [lysosome] + 10 histidine [lysosome] + 6 isoleucine [lysosome] + 37 leucine [lysosome] + 14 lysine [lysosome] + 14 methionine [lysosome] + 10 phenylalanine [lysosome] + 162 Pi [lysosome] + 26 proline [lysosome] + 25 serine [lysosome] + 10 threonine [lysosome] + 3 tryptophan [lysosome] + 14 tyrosine [lysosome] + 20 valine [lysosome]

1008. (No8)
   7.71605e-07 prot_O96009 [peroxisome] + pmet_HMR_5287 [lysosome] → 162 ADP [lysosome] + 38 alanine [lysosome] + 23 arginine [lysosome] + 5 asparagine [lysosome] + 14 aspartate [lysosome] + 6 cysteine [lysosome] + 15 glutamate [lysosome] + 7 glutamine [lysosome] + 28 glycine [lysosome] + 10 histidine [lysosome] + 6 isoleucine [lysosome] + 37 leucine [lysosome] + 14 lysine [lysosome] + 14 methionine [lysosome] + 10 phenylalanine [lysosome] + 162 Pi [lysosome] + 26 proline [lysosome] + 25 serine [lysosome] + 10 threonine [lysosome] + 3 tryptophan [lysosome] + 14 tyrosine [lysosome] + 20 valine [lysosome]

1009. (No9)
   5.55556e-06 prot_P07711 [peroxisome] + pmet_HMR_5287 [lysosome] → 162 ADP [lysosome] + 38 alanine [lysosome] + 23 arginine [lysosome] + 5 asparagine [lysosome] + 14 aspartate [lysosome] + 6 cysteine [lysosome] + 15 glutamate [lysosome] + 7 glutamine [lysosome] + 28 glycine [lysosome] + 10 histidine [lysosome] + 6 isoleucine [lysosome] + 37 leucine [lysosome] + 14 lysine [lysosome] + 14 methionine [lysosome] + 10 phenylalanine [lysosome] + 162 Pi [lysosome] + 26 proline [lysosome] + 25 serine [lysosome] + 10 threonine [lysosome] + 3 tryptophan [lysosome] + 14 tyrosine [lysosome] + 20 valine [lysosome]

1010. (No10)
   1.78063e-06 prot_O60911 [peroxisome] + pmet_HMR_5287 [lysosome] → 162 ADP [lysosome] + 38 alanine [lysosome] + 23 arginine [lysosome] + 5 asparagine [lysosome] + 14 aspartate [lysosome] + 6 cysteine [lysosome] + 15 glutamate [lysosome] + 7 glutamine [lysosome] + 28 glycine [lysosome] + 10 histidine [lysosome] + 6 isoleucine [lysosome] + 37 leucine [lysosome] + 14 lysine [lysosome] + 14 methionine [lysosome] + 10 phenylalanine [lysosome] + 162 Pi [lysosome] + 26 proline [lysosome] + 25 serine [lysosome] + 10 threonine [lysosome] + 3 tryptophan [lysosome] + 14 tyrosine [lysosome] + 20 valine [lysosome]

1011. (No11)
   3.0525e-06 prot_P43235 [peroxisome] + pmet_HMR_5287 [lysosome] → 162 ADP [lysosome] + 38 alanine [lysosome] + 23 arginine [lysosome] + 5 asparagine [lysosome] + 14 aspartate [lysosome] + 6 cysteine [lysosome] + 15 glutamate [lysosome] + 7 glutamine [lysosome] + 28 glycine [lysosome] + 10 histidine [lysosome] + 6 isoleucine [lysosome] + 37 leucine [lysosome] + 14 lysine [lysosome] + 14 methionine [lysosome] + 10 phenylalanine [lysosome] + 162 Pi [lysosome] + 26 proline [lysosome] + 25 serine [lysosome] + 10 threonine [lysosome] + 3 tryptophan [lysosome] + 14 tyrosine [lysosome] + 20 valine [lysosome]

1012. (No12)
   6.31313e-06 prot_P25774 [peroxisome] + pmet_HMR_5287 [lysosome] → 162 ADP [lysosome] + 38 alanine [lysosome] + 23 arginine [lysosome] + 5 asparagine [lysosome] + 14 aspartate [lysosome] + 6 cysteine [lysosome] + 15 glutamate [lysosome] + 7 glutamine [lysosome] + 28 glycine [lysosome] + 10 histidine [lysosome] + 6 isoleucine [lysosome] + 37 leucine [lysosome] + 14 lysine [lysosome] + 14 methionine [lysosome] + 10 phenylalanine [lysosome] + 162 Pi [lysosome] + 26 proline [lysosome] + 25 serine [lysosome] + 10 threonine [lysosome] + 3 tryptophan [lysosome] + 14 tyrosine [lysosome] + 20 valine [lysosome]

1013. (No13)
   7.63126e-07 prot_P07858 [peroxisome] + pmet_HMR_5287 [lysosome] → 162 ADP [lysosome] + 38 alanine [lysosome] + 23 arginine [lysosome] + 5 asparagine [lysosome] + 14 aspartate [lysosome] + 6 cysteine [lysosome] + 15 glutamate [lysosome] + 7 glutamine [lysosome] + 28 glycine [lysosome] + 10 histidine [lysosome] + 6 isoleucine [lysosome] + 37 leucine [lysosome] + 14 lysine [lysosome] + 14 methionine [lysosome] + 10 phenylalanine [lysosome] + 162 Pi [lysosome] + 26 proline [lysosome] + 25 serine [lysosome] + 10 threonine [lysosome] + 3 tryptophan [lysosome] + 14 tyrosine [lysosome] + 20 valine [lysosome]

1014. (No14)
   6.66773e-06 prot_Q5IS74 [peroxisome] + pmet_HMR_5287 [lysosome] → 162 ADP [lysosome] + 38 alanine [lysosome] + 23 arginine [lysosome] + 5 asparagine [lysosome] + 14 aspartate [lysosome] + 6 cysteine [lysosome] + 15 glutamate [lysosome] + 7 glutamine [lysosome] + 28 glycine [lysosome] + 10 histidine [lysosome] + 6 isoleucine [lysosome] + 37 leucine [lysosome] + 14 lysine [lysosome] + 14 methionine [lysosome] + 10 phenylalanine [lysosome] + 162 Pi [lysosome] + 26 proline [lysosome] + 25 serine [lysosome] + 10 threonine [lysosome] + 3 tryptophan [lysosome] + 14 tyrosine [lysosome] + 20 valine [lysosome]

1015. (No15)
   7.63126e-07 prot_P56202 [peroxisome] + pmet_HMR_5287 [lysosome] → 162 ADP [lysosome] + 38 alanine [lysosome] + 23 arginine [lysosome] + 5 asparagine [lysosome] + 14 aspartate [lysosome] + 6 cysteine [lysosome] + 15 glutamate [lysosome] + 7 glutamine [lysosome] + 28 glycine [lysosome] + 10 histidine [lysosome] + 6 isoleucine [lysosome] + 37 leucine [lysosome] + 14 lysine [lysosome] + 14 methionine [lysosome] + 10 phenylalanine [lysosome] + 162 Pi [lysosome] + 26 proline [lysosome] + 25 serine [lysosome] + 10 threonine [lysosome] + 3 tryptophan [lysosome] + 14 tyrosine [lysosome] + 20 valine [lysosome]

1016. (No16)
   9.57854e-05 prot_Q9UBX1 [peroxisome] + pmet_HMR_5287 [lysosome] → 162 ADP [lysosome] + 38 alanine [lysosome] + 23 arginine [lysosome] + 5 asparagine [lysosome] + 14 aspartate [lysosome] + 6 cysteine [lysosome] + 15 glutamate [lysosome] + 7 glutamine [lysosome] + 28 glycine [lysosome] + 10 histidine [lysosome] + 6 isoleucine [lysosome] + 37 leucine [lysosome] + 14 lysine [lysosome] + 14 methionine [lysosome] + 10 phenylalanine [lysosome] + 162 Pi [lysosome] + 26 proline [lysosome] + 25 serine [lysosome] + 10 threonine [lysosome] + 3 tryptophan [lysosome] + 14 tyrosine [lysosome] + 20 valine [lysosome]

1017. (No17)
   7.71605e-07 prot_P14091 [peroxisome] + pmet_HMR_5287 [lysosome] → 162 ADP [lysosome] + 38 alanine [lysosome] + 23 arginine [lysosome] + 5 asparagine [lysosome] + 14 aspartate [lysosome] + 6 cysteine [lysosome] + 15 glutamate [lysosome] + 7 glutamine [lysosome] + 28 glycine [lysosome] + 10 histidine [lysosome] + 6 isoleucine [lysosome] + 37 leucine [lysosome] + 14 lysine [lysosome] + 14 methionine [lysosome] + 10 phenylalanine [lysosome] + 162 Pi [lysosome] + 26 proline [lysosome] + 25 serine [lysosome] + 10 threonine [lysosome] + 3 tryptophan [lysosome] + 14 tyrosine [lysosome] + 20 valine [lysosome]

1018. (arm)
   175 ATP + glycogenin + 175 H2O → pmet_HMR_5288  (cytosol)

1019. (No1)
   pmet_HMR_5288 [cytosol] + 6.61376e-11 prot_B0YJ81 [peroxisome] → 175 ADP [cytosol] + 22 alanine [cytosol] + 12 arginine [cytosol] + 12 asparagine [cytosol] + 26 aspartate [cytosol] + 6 cysteine [cytosol] + 15 glutamate [cytosol] + 14 glutamine [cytosol] + 18 glycine [cytosol] + 9 histidine [cytosol] + 12 isoleucine [cytosol] + 39 leucine [cytosol] + 18 lysine [cytosol] + 8 methionine [cytosol] + 20 phenylalanine [cytosol] + 175 Pi [cytosol] + 15 proline [cytosol] + 31 serine [cytosol] + 25 threonine [cytosol] + 7 tryptophan [cytosol] + 13 tyrosine [cytosol] + 28 valine [cytosol]

1020. (arm)
   alanine + GSH → pmet_HMR_4937  (cytosol)

1021. (arm)
   alanine + GSH → pmet_HMR_8769  (cytosol)

1022. (arm)
   arginine + fumarate → pmet_HMR_3813  (cytosol)

1023. (arm)
   arginine + H2O → pmet_HMR_3816  (cytosol)

1024. (arm)
   arginine + H+ + NADPH + O2 → pmet_HMR_4190  (cytosol)

1025. (arm)
   asparagine + H2O → pmet_HMR_4172  (cytosol)

1026. (reversible) (arm)
   acetate + asparagine → pmet_HMR_6969_REV  (cytosol)

1027. (arm)
   aspartate + GTP + IMP → pmet_HMR_4042  (cytosol)

1028. (arm)
   AKG + aspartate → pmet_HMR_3829  (cytosol)

1029. (No1)
   aspartate [cytosol] + ATP [cytosol] + glutamine [cytosol] + H2O [cytosol] + 0.000154321 prot_P08243 [peroxisome] → AMP [cytosol] + asparagine [cytosol] + glutamate [cytosol] + PPi [cytosol]

1030. (arm)
   ATP + glutamate + NH3 → pmet_HMR_3890  (cytosol)

1031. (arm)
   glutamate → pmet_HMR_4690  (cytosol)

1032. (arm)
   4-hydroxy-2-quinolinecarboxylic acid + glutamate + H2O → pmet_HMR_4222  (cytosol)

1033. (arm)
   3-sulfopyruvate + glutamate → pmet_HMR_8066  (cytosol)

1034. (arm)
   ATP + cysteine + glutamate → pmet_HMR_4324  (cytosol)

1035. (reversible) (arm)
   glutamate + OAA → pmet_HMR_3829_REV  (cytosol)

1036. (reversible) (arm)
   glutamate + glycine + S-[2-carboxy-1-(1H-imidazol-4-yl)ethyl]-L-cysteine → pmet_HMR_5336_REV  (cytosol)

1037. (reversible) (arm)
   glutamate + H2O + xanthurenate → pmet_HMR_4246_REV  (cytosol)

1038. (reversible) (arm)
   glutamate + phenylpyruvate → pmet_HMR_6725_REV  (cytosol)

1039. (reversible) (arm)
   glutamate + mercaptopyruvate → pmet_HMR_3912_REV  (cytosol)

1040. (reversible) (arm)
   glutamate + leukotriene D5 → pmet_HMR_2556_REV  (cytosol)

1041. (arm)
   aspartate → pmet_HMR_4174  (cytosol)

1042. (arm)
   AKG + cysteine → pmet_HMR_3912  (cytosol)

1043. (arm)
   ATP + cysteine + tRNA(cys) → pmet_HMR_5135  (cytosol)

1044. (reversible) (arm)
   2 cysteine + NADP+ → pmet_HMR_3995_REV  (cytosol)

1045. (No1)
   ATP [cytosol] + glutamine [cytosol] + H2O [cytosol] + xanthosine-5-phosphate [cytosol] + 5.38855e-05 prot_P49915 [peroxisome] → AMP [cytosol] + glutamate [cytosol] + GMP [cytosol] + PPi [cytosol]

1046. (arm)
   GMP + H+ + NADPH → pmet_HMR_4419  (cytosol)

1047. (arm)
   GMP + H2O → pmet_HMR_4449  (cytosol)

1048. (No1)
   ATP [cytosol] + glutamine [cytosol] + H2O [cytosol] + N-formyl-GAR [cytosol] + 0.00555556 prot_O15067 [peroxisome] → 5-phosphoribosylformylglycinamidine [cytosol] + ADP [cytosol] + glutamate [cytosol] + Pi [cytosol]

1049. (No1)
   2 ATP [cytosol] + glutamine [cytosol] + H+ [cytosol] + H2O [cytosol] + HCO3- [cytosol] + 6.44496e-05 prot_P27708 [peroxisome] → 2 ADP [cytosol] + carbamoyl-phosphate [cytosol] + glutamate [cytosol] + Pi [cytosol]

1050. (arm)
   ATP + glutamine + H2O + UTP → pmet_HMR_4194  (cytosol)

1051. (arm)
   fructose-6-phosphate + glutamine → pmet_HMR_4300  (cytosol)

1052. (No1)
   ATP [cytosol] + deamido-NAD [cytosol] + glutamine [cytosol] + H2O [cytosol] + 0.0118548 prot_Q6IA69 [peroxisome] → AMP [cytosol] + glutamate [cytosol] + NAD+ [cytosol] + PPi [cytosol]

1053. (arm)
   histidine → pmet_HMR_4428  (cytosol)

1054. (arm)
   ATP + isoleucine + tRNA(ile) → pmet_HMR_5140  (cytosol)

1055. (reversible) (arm)
   lipoic acid + lysine → pmet_HMR_6405_REV  (cytosol)

1056. (arm)
   ATP + H2O + methionine → pmet_HMR_3875  (cytosol)

1057. (arm)
   AKG + phenylalanine → pmet_HMR_6725  (cytosol)

1058. (arm)
   O2 + phenylalanine → pmet_HMR_7628  (cytosol)

1059. (arm)
   AKG + O2 + proline → pmet_HMR_4776  (cytosol)

1060. (arm)
   serine → pmet_HMR_3883  (cytosol)

1061. (arm)
   serine → pmet_HMR_4200  (cytosol)

1062. (arm)
   palmitoyl-CoA + serine → pmet_HMR_0738  (cytosol)

1063. (arm)
   threonine → pmet_HMR_4348  (cytosol)

1064. (arm)
   O2 + tryptophan → pmet_HMR_4214  (cytosol)

1065. (arm)
   O2 + tetrahydrobiopterin + tryptophan → pmet_HMR_4537  (cytosol)

1066. (arm)
   AKG + tyrosine → pmet_HMR_6768  (cytosol)

1067. (reversible) (arm)
   ATP + detyrosinated alpha-tubulin + tyrosine → pmet_HMR_9505_REV  (cytosol)

1068. (No2)
   pmet_HMR_5288 [cytosol] + 6.61376e-11 prot_Q6Y1H2 [peroxisome] → 175 ADP [cytosol] + 22 alanine [cytosol] + 12 arginine [cytosol] + 12 asparagine [cytosol] + 26 aspartate [cytosol] + 6 cysteine [cytosol] + 15 glutamate [cytosol] + 14 glutamine [cytosol] + 18 glycine [cytosol] + 9 histidine [cytosol] + 12 isoleucine [cytosol] + 39 leucine [cytosol] + 18 lysine [cytosol] + 8 methionine [cytosol] + 20 phenylalanine [cytosol] + 175 Pi [cytosol] + 15 proline [cytosol] + 31 serine [cytosol] + 25 threonine [cytosol] + 7 tryptophan [cytosol] + 13 tyrosine [cytosol] + 28 valine [cytosol]

1069. (arm)
   234 ATP + 234 H2O + PPARA → pmet_HMR_5289  (lysosome)

1070. (No1)
   1.56318e-07 prot_P10619 [peroxisome] + pmet_HMR_5289 [lysosome] → 234 ADP [lysosome] + 31 alanine [lysosome] + 19 arginine [lysosome] + 19 asparagine [lysosome] + 27 aspartate [lysosome] + 19 cysteine [lysosome] + 34 glutamate [lysosome] + 16 glutamine [lysosome] + 28 glycine [lysosome] + 13 histidine [lysosome] + 29 isoleucine [lysosome] + 47 leucine [lysosome] + 33 lysine [lysosome] + 15 methionine [lysosome] + 22 phenylalanine [lysosome] + 234 Pi [lysosome] + 20 proline [lysosome] + 37 serine [lysosome] + 18 threonine [lysosome] + 14 tyrosine [lysosome] + 27 valine [lysosome]

1071. (No2)
   2.77778e-06 prot_P08311 [peroxisome] + pmet_HMR_5289 [lysosome] → 234 ADP [lysosome] + 31 alanine [lysosome] + 19 arginine [lysosome] + 19 asparagine [lysosome] + 27 aspartate [lysosome] + 19 cysteine [lysosome] + 34 glutamate [lysosome] + 16 glutamine [lysosome] + 28 glycine [lysosome] + 13 histidine [lysosome] + 29 isoleucine [lysosome] + 47 leucine [lysosome] + 33 lysine [lysosome] + 15 methionine [lysosome] + 22 phenylalanine [lysosome] + 234 Pi [lysosome] + 20 proline [lysosome] + 37 serine [lysosome] + 18 threonine [lysosome] + 14 tyrosine [lysosome] + 27 valine [lysosome]

1072. (No3)
   6.03865e-06 prot_Q99538 [peroxisome] + pmet_HMR_5289 [lysosome] → 234 ADP [lysosome] + 31 alanine [lysosome] + 19 arginine [lysosome] + 19 asparagine [lysosome] + 27 aspartate [lysosome] + 19 cysteine [lysosome] + 34 glutamate [lysosome] + 16 glutamine [lysosome] + 28 glycine [lysosome] + 13 histidine [lysosome] + 29 isoleucine [lysosome] + 47 leucine [lysosome] + 33 lysine [lysosome] + 15 methionine [lysosome] + 22 phenylalanine [lysosome] + 234 Pi [lysosome] + 20 proline [lysosome] + 37 serine [lysosome] + 18 threonine [lysosome] + 14 tyrosine [lysosome] + 27 valine [lysosome]

1073. (No4)
   4.56871e-05 prot_Q9UBR2 [peroxisome] + pmet_HMR_5289 [lysosome] → 234 ADP [lysosome] + 31 alanine [lysosome] + 19 arginine [lysosome] + 19 asparagine [lysosome] + 27 aspartate [lysosome] + 19 cysteine [lysosome] + 34 glutamate [lysosome] + 16 glutamine [lysosome] + 28 glycine [lysosome] + 13 histidine [lysosome] + 29 isoleucine [lysosome] + 47 leucine [lysosome] + 33 lysine [lysosome] + 15 methionine [lysosome] + 22 phenylalanine [lysosome] + 234 Pi [lysosome] + 20 proline [lysosome] + 37 serine [lysosome] + 18 threonine [lysosome] + 14 tyrosine [lysosome] + 27 valine [lysosome]

1074. (No5)
   0.000109794 prot_P09668 [peroxisome] + pmet_HMR_5289 [lysosome] → 234 ADP [lysosome] + 31 alanine [lysosome] + 19 arginine [lysosome] + 19 asparagine [lysosome] + 27 aspartate [lysosome] + 19 cysteine [lysosome] + 34 glutamate [lysosome] + 16 glutamine [lysosome] + 28 glycine [lysosome] + 13 histidine [lysosome] + 29 isoleucine [lysosome] + 47 leucine [lysosome] + 33 lysine [lysosome] + 15 methionine [lysosome] + 22 phenylalanine [lysosome] + 234 Pi [lysosome] + 20 proline [lysosome] + 37 serine [lysosome] + 18 threonine [lysosome] + 14 tyrosine [lysosome] + 27 valine [lysosome]

1075. (No6)
   1.02881e-05 prot_P53634 [peroxisome] + pmet_HMR_5289 [lysosome] → 234 ADP [lysosome] + 31 alanine [lysosome] + 19 arginine [lysosome] + 19 asparagine [lysosome] + 27 aspartate [lysosome] + 19 cysteine [lysosome] + 34 glutamate [lysosome] + 16 glutamine [lysosome] + 28 glycine [lysosome] + 13 histidine [lysosome] + 29 isoleucine [lysosome] + 47 leucine [lysosome] + 33 lysine [lysosome] + 15 methionine [lysosome] + 22 phenylalanine [lysosome] + 234 Pi [lysosome] + 20 proline [lysosome] + 37 serine [lysosome] + 18 threonine [lysosome] + 14 tyrosine [lysosome] + 27 valine [lysosome]

1076. (No7)
   8.84643e-06 prot_P07339 [peroxisome] + pmet_HMR_5289 [lysosome] → 234 ADP [lysosome] + 31 alanine [lysosome] + 19 arginine [lysosome] + 19 asparagine [lysosome] + 27 aspartate [lysosome] + 19 cysteine [lysosome] + 34 glutamate [lysosome] + 16 glutamine [lysosome] + 28 glycine [lysosome] + 13 histidine [lysosome] + 29 isoleucine [lysosome] + 47 leucine [lysosome] + 33 lysine [lysosome] + 15 methionine [lysosome] + 22 phenylalanine [lysosome] + 234 Pi [lysosome] + 20 proline [lysosome] + 37 serine [lysosome] + 18 threonine [lysosome] + 14 tyrosine [lysosome] + 27 valine [lysosome]

1077. (No8)
   7.71605e-07 prot_O96009 [peroxisome] + pmet_HMR_5289 [lysosome] → 234 ADP [lysosome] + 31 alanine [lysosome] + 19 arginine [lysosome] + 19 asparagine [lysosome] + 27 aspartate [lysosome] + 19 cysteine [lysosome] + 34 glutamate [lysosome] + 16 glutamine [lysosome] + 28 glycine [lysosome] + 13 histidine [lysosome] + 29 isoleucine [lysosome] + 47 leucine [lysosome] + 33 lysine [lysosome] + 15 methionine [lysosome] + 22 phenylalanine [lysosome] + 234 Pi [lysosome] + 20 proline [lysosome] + 37 serine [lysosome] + 18 threonine [lysosome] + 14 tyrosine [lysosome] + 27 valine [lysosome]

1078. (No9)
   5.55556e-06 prot_P07711 [peroxisome] + pmet_HMR_5289 [lysosome] → 234 ADP [lysosome] + 31 alanine [lysosome] + 19 arginine [lysosome] + 19 asparagine [lysosome] + 27 aspartate [lysosome] + 19 cysteine [lysosome] + 34 glutamate [lysosome] + 16 glutamine [lysosome] + 28 glycine [lysosome] + 13 histidine [lysosome] + 29 isoleucine [lysosome] + 47 leucine [lysosome] + 33 lysine [lysosome] + 15 methionine [lysosome] + 22 phenylalanine [lysosome] + 234 Pi [lysosome] + 20 proline [lysosome] + 37 serine [lysosome] + 18 threonine [lysosome] + 14 tyrosine [lysosome] + 27 valine [lysosome]